One subsystem of AGORA2 Acinetobacter baumannii ABNIH5, a genome-scale metabolic model of Acinetobacter baumannii ABNIH5, version 2.01: 14 reactions and 17 genes.

reaction | equation | compartment | EC | gene rule | PMID
formamidase | Formamide + H2O → Formate + Ammonium | cytosol | 3.5.1.49 | - | -
Formate Dehydrogenase | Formate + NAD+ → CO2 + NADH | cytosol | 1.2.1.2 | Acinetobacter_baumannii_ABNIH5__.RAST.CDS.1925 or Acinetobacter_baumannii_ABNIH5__.RAST.CDS.1924 | -
glu-L[c]:ferredoxin oxidoreductase (transaminating) | Oxidized ferredoxin + 2 L-glutamate ⇌ 2-Oxoglutarate + Reduced ferredoxin + L-glutamine | cytosol | 1.4.7.1 | 1094469.3.1529_5.peg | -
Glyoxylate synthase, reversible | CoA + H+ + L-malate ⇌ Acetyl-CoA + glyoxylate + H2O | cytosol | 2.3.3.9 | 1094469.3.1132_45.peg | -
Glyoxylate Oxidase | glyoxylate + H2O + NAD+ → 2 H+ + NADH + oxalate(2-) | cytosol | - | Acinetobacter_baumannii_ABNIH5__.RAST.CDS.478 or Acinetobacter_baumannii_ABNIH5__.RAST.CDS.3719 or Acinetobacter_baumannii_ABNIH5__.RAST.CDS.750 or Acinetobacter_baumannii_ABNIH5__.RAST.CDS.1449 or Acinetobacter_baumannii_ABNIH5__.RAST.CDS.3702 or Acinetobacter_baumannii_ABNIH5__.RAST.CDS.2996 or Acinetobacter_baumannii_ABNIH5__.RAST.CDS.2583 | -
Glycolate dehydrogenase (NAD) | glyoxylate + H+ + NADH → glycolate + NAD+ | cytosol | 1.1.1.26 | Acinetobacter_baumannii_ABNIH5__.RAST.CDS.2148 and Acinetobacter_baumannii_ABNIH5__.RAST.CDS.2148 | -
Glycolate Dehydrogenase (NADP) | glyoxylate + H+ + NADPH → glycolate + NADP+ | cytosol | 1.1.1.79 | Acinetobacter_baumannii_ABNIH5__.RAST.CDS.2148 and Acinetobacter_baumannii_ABNIH5__.RAST.CDS.2148 | -
hydroxypyruvate isomerase | 3-hydroxypyruvate ⇌ 2-Hydroxy-3-oxopropanoate | cytosol | 5.3.1.22 | Acinetobacter_baumannii_ABNIH5__.RAST.CDS.793 | -
tartronate semialdehyde reductase irreversible | 2-Hydroxy-3-oxopropanoate + H+ + NADH → D-glycerate + NAD+ | cytosol | - | Acinetobacter_baumannii_ABNIH5__.RAST.CDS.2532 | -
(R,R)-tartrate carboxy-lyase (D-glycerate-forming) | H+ + L-tartrate ⇌ CO2 + D-glycerate | cytosol | 4.1.1.73 | Acinetobacter_baumannii_ABNIH5__.RAST.CDS.2944 and Acinetobacter_baumannii_ABNIH5__.RAST.CDS.2944 | -
tartronate semialdehyde reductase, NADP | 2-Hydroxy-3-oxopropanoate + H+ + NADPH ⇌ D-glycerate + NADP+ | cytosol | 1.1.1.60 | Acinetobacter_baumannii_ABNIH5__.RAST.CDS.2532 | -
Phosphoglycolate Phosphatase | 2-phosphonatoglycolate(3-) + H2O → glycolate + phosphate | cytosol | 3.1.3.18 | Acinetobacter_baumannii_ABNIH5__.RAST.CDS.3302 or Acinetobacter_baumannii_ABNIH5__.RAST.CDS.2496 | -
tartrate dehydrogenase | NAD+ + L-tartrate ⇌ H+ + NADH + Oxaloglycolate | cytosol | 1.1.1.93 | Acinetobacter_baumannii_ABNIH5__.RAST.CDS.2944 and Acinetobacter_baumannii_ABNIH5__.RAST.CDS.2944 | -
meso-Tartaric acid:NAD+ oxidoreductase | NAD+ + meso-Tartrate ⇌ H+ + NADH + Oxaloglycolate | cytosol | 1.1.1.93 | Acinetobacter_baumannii_ABNIH5__.RAST.CDS.2944 and Acinetobacter_baumannii_ABNIH5__.RAST.CDS.2944 | -

Genes: Acinetobacter_baumannii_ABNIH5__.RAST.CDS.1925, Acinetobacter_baumannii_ABNIH5__.RAST.CDS.1924, 1094469.3.1529_5.peg, Acinetobacter_baumannii_ABNIH5__.RAST.CDS.478, Acinetobacter_baumannii_ABNIH5__.RAST.CDS.3719, Acinetobacter_baumannii_ABNIH5__.RAST.CDS.750, Acinetobacter_baumannii_ABNIH5__.RAST.CDS.1449, Acinetobacter_baumannii_ABNIH5__.RAST.CDS.3702, Acinetobacter_baumannii_ABNIH5__.RAST.CDS.2996, Acinetobacter_baumannii_ABNIH5__.RAST.CDS.2583, 1094469.3.1132_45.peg, Acinetobacter_baumannii_ABNIH5__.RAST.CDS.2148, Acinetobacter_baumannii_ABNIH5__.RAST.CDS.793, Acinetobacter_baumannii_ABNIH5__.RAST.CDS.3302, Acinetobacter_baumannii_ABNIH5__.RAST.CDS.2496, Acinetobacter_baumannii_ABNIH5__.RAST.CDS.2944, Acinetobacter_baumannii_ABNIH5__.RAST.CDS.2532

Subsystem: Glyoxylate and dicarboxylate metabolism